Pathway: Nicotinate and nicotinamide metabolism - Shewanella sp. W3-18-1
KEGG pathway shw00760
Organism: Shewanella sp. W3-18-1 (Prokaryotes > Bacteria > other Gammaproteobacteria > Shewanella)
Genes are placed on KEGG's reference pathway by orthology. The organism may not use every step.
Class: Metabolism > Metabolism of cofactors and vitamins

NAD biosynthesis, aspartate => quinolinate => NAD (module M00115, complete in this genome)
Step 1: L-Aspartate => Iminoaspartate. L-Aspartate + Oxygen <=> Iminoaspartate + Hydrogen peroxide (R00481, EC 1.4.3.16). Catalysed by L-aspartate oxidase: Sputw3181_3012.
Step 2: Iminoaspartate => Quinolinate. Quinolinate + 2 H2O + Orthophosphate <=> Iminoaspartate + Glycerone phosphate (R04292, EC 2.5.1.72). Catalysed by quinolinate synthase: Sputw3181_2120.
Step 3: Quinolinate => Nicotinate D-ribonucleotide. Nicotinate D-ribonucleotide + Diphosphate + CO2 <=> Quinolinate + 5-Phospho-alpha-D-ribose 1-diphosphate (R03348, EC 2.4.2.19). Catalysed by nicotinate-nucleotide pyrophosphorylase (carboxylating): Sputw3181_0522.
Step 4: Nicotinate D-ribonucleotide <=> Deamino-NAD+. ATP + Nicotinate D-ribonucleotide <=> Diphosphate + Deamino-NAD+ (R03005, EC 2.7.7.18). Catalysed by nicotinate-nucleotide adenylyltransferase: Sputw3181_1037.
Step 5: Deamino-NAD+ => NAD+. ATP + Deamino-NAD+ + Ammonia <=> AMP + Diphosphate + NAD+ (R00189, EC 6.3.1.5). Catalysed by NAD+ synthase: Sputw3181_1714.

Further reactions
  Succinate semialdehyde => Succinate. Succinate semialdehyde + NAD+ + H2O <=> Succinate + NADH + H+ (R00713, EC 1.2.1.16). Catalysed by succinate-semialdehyde dehydrogenase / glutarate-semialdehyde dehydrogenase: Sputw3181_3065, Sputw3181_0996.
  Succinate semialdehyde => Succinate. Succinate semialdehyde + NADP+ + H2O <=> Succinate + NADPH + H+ (R00714, EC 1.2.1.16, 1.2.1.79). Catalysed by succinate-semialdehyde dehydrogenase / glutarate-semialdehyde dehydrogenase: Sputw3181_3065, Sputw3181_0996.
  Nicotinate D-ribonucleotide => Nicotinate D-ribonucleoside. Nicotinate D-ribonucleotide + H2O <=> Nicotinate D-ribonucleoside + Orthophosphate (R03346, EC 3.1.3.5). Catalysed by 5'-nucleotidase: Sputw3181_1350; 5'-nucleotidase: Sputw3181_2428; 5'/3'-nucleotidase: Sputw3181_1260; 5'-nucleotidase / UDP-sugar diphosphatase: Sputw3181_1697.
  Nicotinate D-ribonucleoside <=> Nicotinate. Nicotinate D-ribonucleoside + Orthophosphate <=> Nicotinate + alpha-D-Ribose 1-phosphate + H+ (R02295, EC 2.4.2.1). Catalysed by purine-nucleoside phosphorylase: Sputw3181_1192, Sputw3181_2368.
  Deamino-NAD+ => Nicotinate D-ribonucleotide. Deamino-NAD+ + H2O <=> AMP + Nicotinate D-ribonucleotide (R03004, EC 3.6.1.9). Catalysed by nucleoside triphosphate diphosphatase: Sputw3181_1253.
  NAD+ => Nicotinamide D-ribonucleotide. NAD+ + H2O <=> AMP + Nicotinamide D-ribonucleotide (R00103, EC 3.6.1.9). Catalysed by nucleoside triphosphate diphosphatase: Sputw3181_1253.
  Nicotinamide D-ribonucleotide <=> NAD+. ATP + Nicotinamide D-ribonucleotide <=> Diphosphate + NAD+ (R00137, EC 2.7.7.18). Catalysed by nicotinate-nucleotide adenylyltransferase: Sputw3181_1037.
  NAD+ => NADP+. ATP + NAD+ <=> ADP + NADP+ (R00104, EC 2.7.1.23). Catalysed by NAD+ kinase: Sputw3181_2833.
  NAD+ => Nicotinamide. NAD+ + Histone N6-acetyl-L-lysine + H2O <=> Nicotinamide + Histone-L-lysine + O-Acetyl-ADP-ribose + H+ (R10633, EC 2.3.1.286). Catalysed by NAD-dependent protein deacetylase/lipoamidase: Sputw3181_1746.
  NAD+ => Nicotinamide. NAD+ + Protein N6-acetyl-L-lysine + H2O <=> Nicotinamide + Protein lysine + O-Acetyl-ADP-ribose + H+ (R10634, EC 2.3.1.286). Catalysed by NAD-dependent protein deacetylase/lipoamidase: Sputw3181_1746.
  NAD+ <=> NADP+. NADPH + NAD+ + H+ <=> NADP+ + NADH + H+ (R13176, EC 7.1.1.1). Catalysed by proton-translocating NAD(P)+ transhydrogenase subunit alpha: Sputw3181_0880; proton-translocating NAD(P)+ transhydrogenase subunit beta: Sputw3181_0879.
  Nicotinamide D-ribonucleotide <=> Nicotinamide. Nicotinamide D-ribonucleotide + Diphosphate <=> Nicotinamide + 5-Phospho-alpha-D-ribose 1-diphosphate (R01271, EC 2.4.2.12). Catalysed by nicotinamide phosphoribosyltransferase: Sputw3181_1682.
  Nicotinamide D-ribonucleotide => Nicotinate D-ribonucleotide. Nicotinamide D-ribonucleotide + H2O <=> Nicotinate D-ribonucleotide + Ammonia (R02322, EC 3.5.1.42). Catalysed by nicotinamide-nucleotide amidase: Sputw3181_3863.
  Nicotinamide D-ribonucleotide => Nicotinamide-beta-riboside. Nicotinamide D-ribonucleotide + H2O <=> Nicotinamide-beta-riboside + Orthophosphate (R02323, EC 3.1.3.5). Catalysed by 5'-nucleotidase: Sputw3181_1350; 5'-nucleotidase: Sputw3181_2428; 5'/3'-nucleotidase: Sputw3181_1260; 5'-nucleotidase / UDP-sugar diphosphatase: Sputw3181_1697.
  Nicotinamide-beta-riboside <=> Nicotinamide. Nicotinamide-beta-riboside + Orthophosphate <=> Nicotinamide + alpha-D-Ribose 1-phosphate (R02294, EC 2.4.2.1). Catalysed by purine-nucleoside phosphorylase: Sputw3181_1192, Sputw3181_2368.

Modules complete in this genome
  NAD biosynthesis, aspartate => quinolinate => NAD (M00115)
